One subsystem of AGORA 1.03 Streptococcus mutans ATCC 25175, a genome-scale metabolic model of Streptococcus mutans ATCC 25175: 6 reactions and 7 genes.

1. Hydroxymethylglutaryl CoA reductase (ir)
   2 H+ + Hydroxymethylglutaryl-CoA + 2 NADH -> CoA + (R)-mevalonate + 2 NAD+  (cytosol)
   Genes: g.31498.CDS.66

2. Mevalonate Kinase (ATP) Cytosol
   ATP + (R)-mevalonate -> (R)-5-phosphonatomevalonate(3-) + ADP + H+  (cytosol)
   Genes: g.31498.CDS.409 or g.31498.CDS.1262

3. Phosphomevalonate Kinase, Cytosol
   (R)-5-phosphonatomevalonate(3-) + ATP -> (R)-5-Diphosphomevalonate + ADP  (cytosol)
   Genes: g.31498.CDS.705

4. Diphosphomevalonate Decarboxylase, Cytosol
   (R)-5-Diphosphomevalonate + ATP -> ADP + CO2 + Isopentenyl diphosphate + phosphate  (cytosol)
   Genes: g.31498.CDS.589

5. Isopentenyl-Diphosphate D-Isomerase, EC 5.3.3.2
   Isopentenyl diphosphate <-> Dimethylallyl diphosphate  (cytosol)
   Genes: g.31498.CDS.883

6. Hydroxymethylglutaryl CoA synthase, EC 2.3.3.10
   CoA + H+ + Hydroxymethylglutaryl-CoA <-> Acetoacetyl-CoA + Acetyl-CoA + H2O  (cytosol)
   Genes: g.31498.CDS.191

Genes: g.31498.CDS.589, g.31498.CDS.66, g.31498.CDS.191, g.31498.CDS.883, g.31498.CDS.409, g.31498.CDS.1262, g.31498.CDS.705

Subsystem: Squalene and cholesterol synthesis